KBase model GCF_000246855.1: Synthesis and degradation of ketone bodies
Organism: Niastella koreensis GR20-10
3 reactions and 5 genes.
The model file names no subsystems; reactions are grouped by the subsystem or pathway that their identifiers have in BiGG, VMH, KEGG or MetaCyc, so a group may be only a fragment of its pathway.

1. (R)-3-Hydroxybutanoate:NAD+ oxidoreductase, EC 1.1.1.30
   NAD + (R)-3-Hydroxybutanoate ⇌ NADH + H+ + Acetoacetate  (cytosol)
   Genes: NIAKO_RS18515 and NIAKO_RS32960

2. succinyl-CoA:acetoacetate CoA-transferase, EC 2.8.3.5
   Succinyl-CoA + Acetoacetate ⇌ Succinate + Acetoacetyl-CoA  (cytosol)
   Genes: NIAKO_RS25085 or NIAKO_RS25090

3. (S)-3-hydroxy-3-methylglutaryl-CoA acetoacetate-lyase (acetyl-CoA-forming), EC 4.1.3.4
   HMG-CoA ⇌ Acetyl-CoA + Acetoacetate  (cytosol)
   Genes: NIAKO_RS07525

Genes: NIAKO_RS25085, NIAKO_RS25090, NIAKO_RS18515, NIAKO_RS32960, NIAKO_RS07525